Carnitine shuttle (cytosolic) in Homo sapiens
Subsystem of Generic genome-scale metabolic model of Homo sapiens (QuantitativeBiology/ai-hackathon-humangem), a genome-scale metabolic model of Homo sapiens. It holds 57 reactions and 3 genes.

reaction | equation | compartment | EC | gene rule | PMID
Acetyl-CoA:carnitine O-acetyltransferase | CoA + O-acetylcarnitine <-> acetyl-CoA + L-carnitine | cytosol | 2.3.1.21 | CPT1A or CPT1C or CPT1B | 14598172, 2351134, 6361812, 8132483
carnitine O-palmitoyltransferase (butyryl-CoA) | butyryl-CoA + L-carnitine <-> CoA + O-butanoylcarnitine | cytosol | 2.3.1.21 | CPT1A or CPT1C or CPT1B | 12133002, 4475632, 5810070
carnitine O-palmitoyltransferase (O-propanoylcarnitine) | CoA + O-propanoylcarnitine <-> L-carnitine + propanoyl-CoA | cytosol | 2.3.1.21 | CPT1A or CPT1C or CPT1B | 12133002, 4475632, 5810070
palmitoyl-CoA:L-carnitine O-palmitoyltransferase | CoA + malonyl-carnitine <-> L-carnitine + malonyl-CoA | cytosol | 2.3.1.21 | CPT1A or CPT1C or CPT1B | 1735445, 1988962, 2355017, 6361812, 7892212
carnitine O-palmitoyltransferase (dodecanoylcarnitine) | CoA + dodecanoylcarnitine <-> lauroyl-CoA + L-carnitine | cytosol | 2.3.1.21 | CPT1A or CPT1C or CPT1B | 12828998, 9498103, 3955080
carnitine O-palmitoyltransferase (tridecanoylcarnitine) | CoA + tridecanoylcarnitine <-> L-carnitine + tridecanoyl-CoA | cytosol | 2.3.1.21 | CPT1A or CPT1C or CPT1B | -
carnitine O-palmitoyltransferase (tetradecanoylcarnitine) | CoA + tetradecanoylcarnitine <-> L-carnitine + myristoyl-CoA | cytosol | 2.3.1.21 | CPT1A or CPT1C or CPT1B | -
carnitine O-palmitoyltransferase ((9E)-tetradecenoyl-CoA) | (9E)-tetradecenoyl-CoA + L-carnitine <-> CoA + tetradecenoylcarnitine(5) | cytosol | 2.3.1.21 | CPT1A or CPT1C or CPT1B | -
carnitine O-palmitoyltransferase ((7Z)-tetradecenoyl-CoA) | (7Z)-tetradecenoyl-CoA + L-carnitine <-> CoA + tetradecenoylcarnitine(7) | cytosol | 2.3.1.21 | CPT1A or CPT1C or CPT1B | -
carnitine O-palmitoyltransferase (5-tetradecenoyl-CoA) | 5-tetradecenoyl-CoA + L-carnitine <-> CoA + tetradecenoylcarnitine(9) | cytosol | 2.3.1.21 | CPT1A or CPT1C or CPT1B | -
carnitine O-palmitoyltransferase (pentadecanoylcarnitine) | CoA + pentadecanoylcarnitine <-> L-carnitine + pentadecanoyl-CoA | cytosol | 2.3.1.21 | CPT1A or CPT1C or CPT1B | -
palmitoyl-CoA:L-carnitine O-palmitoyltransferase | CoA + L-palmitoylcarnitine <-> L-carnitine + palmitoyl-CoA | cytosol | 2.3.1.21 | CPT1A or CPT1C or CPT1B | 1735445, 1988962, 2355017, 6361812, 7892212, 14517221, 9691089, 11790793, 14711372, 11356169, 9344464
carnitine O-palmitoyltransferase (7-hexadecenoyl-CoA) | 7-hexadecenoyl-CoA + L-carnitine <-> CoA + hexadecenoylcarnitine(9) | cytosol | 2.3.1.21 | CPT1A or CPT1C or CPT1B | -
palmitoyl-CoA:L-carnitine O-palmitoyltransferase | CoA + palmitoleoyl-carnitine <-> L-carnitine + palmitoleoyl-CoA | cytosol | 2.3.1.21 | CPT1A or CPT1C or CPT1B | 1735445, 1988962, 2355017, 6361812, 7892212
carnitine O-palmitoyltransferase (heptadecanoylcarnitine) | CoA + heptadecanoylcarnitine <-> heptadecanoyl-CoA + L-carnitine | cytosol | 2.3.1.21 | CPT1A or CPT1C or CPT1B | -
carnitine O-palmitoyltransferase ((10Z)-heptadecenoyl-CoA) | (10Z)-heptadecenoyl-CoA + L-carnitine <-> CoA + heptadecenoylcarnitine(7) | cytosol | 2.3.1.21 | CPT1A or CPT1C or CPT1B | -
carnitine O-palmitoyltransferase (9-heptadecenoyl-CoA) | 9-heptadecenoyl-CoA + L-carnitine <-> CoA + heptadecenoylcarnitine(8) | cytosol | 2.3.1.21 | CPT1A or CPT1C or CPT1B | -
carnitine O-palmitoyltransferase (stearoylcarnitine) | CoA + stearoylcarnitine <-> L-carnitine + stearoyl-CoA | cytosol | 2.3.1.21 | CPT1A or CPT1C or CPT1B | -
carnitine O-palmitoyltransferase ((13Z)-octadecenoyl-CoA) | (13Z)-octadecenoyl-CoA + L-carnitine <-> CoA + octadecenoylcarnitine(5) | cytosol | 2.3.1.21 | CPT1A or CPT1C or CPT1B | -
carnitine O-palmitoyltransferase (octadecenoylcarnitine(7)) | CoA + (11Z)-octadecenoylcarnitine <-> cis-vaccenoyl-CoA + L-carnitine | cytosol | 2.3.1.21 | CPT1A or CPT1C or CPT1B | -
carnitine O-palmitoyltransferase (L-oleoylcarnitine) | CoA + L-oleoylcarnitine <-> L-carnitine + oleoyl-CoA | cytosol | 2.3.1.21 | CPT1A or CPT1C or CPT1B | 1735445, 1988962, 2355017, 6361812, 7892212
carnitine O-palmitoyltransferase ((9E)-octadecenoyl-CoA) | (9E)-octadecenoyl-CoA + L-carnitine <-> (9E)-octadecenoylcarnitine + CoA | cytosol | 2.3.1.21 | CPT1A or CPT1C or CPT1B | -
carnitine O-palmitoyltransferase ((7Z)-octadecenoyl-CoA) | (7Z)-octadecenoyl-CoA + L-carnitine <-> CoA + (7Z)-octadecenoylcarnitine | cytosol | 2.3.1.21 | CPT1A or CPT1C or CPT1B | -
carnitine O-palmitoyltransferase ((6Z,9Z)-octadecadienoyl-CoA) | (6Z,9Z)-octadecadienoyl-CoA + L-carnitine <-> (6Z,9Z)-octadecadienoylcarnitine + CoA | cytosol | 2.3.1.21 | CPT1A or CPT1C or CPT1B | -
carnitine O-palmitoyltransferase (nonadecanoylcarnitine) | CoA + nonadecanoylcarnitine <-> L-carnitine + nonadecanoyl-CoA | cytosol | 2.3.1.21 | CPT1A or CPT1C or CPT1B | -
carnitine O-palmitoyltransferase (eicosanoylcarnitine) | CoA + eicosanoylcarnitine <-> eicosanoyl-CoA + L-carnitine | cytosol | 2.3.1.21 | CPT1A or CPT1C or CPT1B | -
carnitine O-palmitoyltransferase ((13Z)-eicosenoyl-CoA) | (13Z)-eicosenoyl-CoA + L-carnitine <-> CoA + eicosenoylcarnitine(7) | cytosol | 2.3.1.21 | CPT1A or CPT1C or CPT1B | -
carnitine O-palmitoyltransferase ((11Z)-eicosenoyl-CoA) | (11Z)-eicosenoyl-CoA + L-carnitine <-> CoA + eicosenoylcarnitine(9) | cytosol | 2.3.1.21 | CPT1A or CPT1C or CPT1B | -
carnitine O-palmitoyltransferase (9-eicosenoyl-CoA) | 9-eicosenoyl-CoA + L-carnitine <-> CoA + eicosenoylcarnitine(11) | cytosol | 2.3.1.21 | CPT1A or CPT1C or CPT1B | -
carnitine O-palmitoyltransferase ((8Z,11Z)-eicosadienoyl-CoA) | (8Z,11Z)-eicosadienoyl-CoA + L-carnitine <-> (8Z,11Z)-eicosadienoylcarnitine + CoA | cytosol | 2.3.1.21 | CPT1A or CPT1C or CPT1B | -
carnitine O-palmitoyltransferase ((5Z,8Z,11Z)-eicosatrienoyl-CoA) | (5Z,8Z,11Z)-eicosatrienoyl-CoA + L-carnitine <-> (5Z,8Z,11Z)-eicosatrienoylcarnitine + CoA | cytosol | 2.3.1.21 | CPT1A or CPT1C or CPT1B | -
carnitine O-palmitoyltransferase (heneicosanoylcarnitine) | CoA + heneicosanoylcarnitine <-> heneicosanoyl-CoA + L-carnitine | cytosol | 2.3.1.21 | CPT1A or CPT1C or CPT1B | -
carnitine O-palmitoyltransferase (docosanoylcarnitine) | CoA + docosanoylcarnitine <-> docosanoyl-CoA + L-carnitine | cytosol | 2.3.1.21 | CPT1A or CPT1C or CPT1B | -
carnitine O-palmitoyltransferase ((13Z)-docosenoyl-CoA) | (13Z)-docosenoyl-CoA + L-carnitine <-> CoA + docosenoylcarnitine | cytosol | 2.3.1.21 | CPT1A or CPT1C or CPT1B | -
carnitine O-palmitoyltransferase ((11Z)-docosenoyl-CoA) | (11Z)-docosenoyl-CoA + L-carnitine <-> CoA + docosenoylcarnitine(11) | cytosol | 2.3.1.21 | CPT1A or CPT1C or CPT1B | -
carnitine O-palmitoyltransferase (octadecatrienoylcarnitine) | CoA + octadecatrienoylcarnitine <-> L-carnitine + linolenoyl-CoA | cytosol | 2.3.1.21 | CPT1A or CPT1C or CPT1B | -
carnitine O-palmitoyltransferase ((6Z,9Z,12Z,15Z)-octadecatetraenoyl-CoA) | (6Z,9Z,12Z,15Z)-octadecatetraenoyl-CoA + L-carnitine <-> (6Z,9Z,12Z,15Z)-octadecatetraenoylcarnitine + CoA | cytosol | 2.3.1.21 | CPT1A or CPT1C or CPT1B | -
carnitine O-palmitoyltransferase ((8Z,11Z,14Z,17Z)-eicosatetraenoyl-CoA) | (8Z,11Z,14Z,17Z)-eicosatetraenoyl-CoA + L-carnitine <-> (8Z,11Z,14Z,17Z)-eicosatetraenoylcarnitine + CoA | cytosol | 2.3.1.21 | CPT1A or CPT1C or CPT1B | -
carnitine O-palmitoyltransferase ((5Z,8Z,11Z,14Z,17Z)-eicosapentaenoyl-CoA) | (5Z,8Z,11Z,14Z,17Z)-eicosapentaenoyl-CoA + L-carnitine <-> (5Z,8Z,11Z,14Z,17Z)-eicosapentaenoylcarnitine + CoA | cytosol | 2.3.1.21 | CPT1A or CPT1C or CPT1B | -
carnitine O-palmitoyltransferase ((7Z,10Z,13Z,16Z,19Z)-docosapentaenoyl-CoA) | (7Z,10Z,13Z,16Z,19Z)-docosapentaenoyl-CoA + L-carnitine <-> (7Z,10Z,13Z,16Z,19Z)-docosapentaenoylcarnitine + CoA | cytosol | 2.3.1.21 | CPT1A or CPT1C or CPT1B | -
carnitine O-palmitoyltransferase ((4Z,7Z,10Z,13Z,16Z,19Z)-docosahexaenoyl-CoA) | (4Z,7Z,10Z,13Z,16Z,19Z)-docosahexaenoyl-CoA + L-carnitine <-> CoA + docosahexaenoylcarnitine | cytosol | 2.3.1.21 | CPT1A or CPT1C or CPT1B | -
carnitine O-palmitoyltransferase ((11Z,14Z,17Z)-eicosatrienoyl-CoA) | (11Z,14Z,17Z)-eicosatrienoyl-CoA + L-carnitine <-> (11Z,14Z,17Z)-eicosatrienoylcarnitine + CoA | cytosol | 2.3.1.21 | CPT1A or CPT1C or CPT1B | -
carnitine O-palmitoyltransferase (13,16,19-docosatrienoyl-CoA) | 13,16,19-docosatrienoyl-CoA + L-carnitine <-> 13,16,19-docosatrienoylcarnitine + CoA | cytosol | 2.3.1.21 | CPT1A or CPT1C or CPT1B | -
carnitine O-palmitoyltransferase (10,13,16,19-docosatetraenoyl-CoA) | 10,13,16,19-docosatetraenoyl-CoA + L-carnitine <-> 10,13,16,19-docosatetraenoylcarnitine + CoA | cytosol | 2.3.1.21 | CPT1A or CPT1C or CPT1B | -
palmitoyl-CoA:L-carnitine O-palmitoyltransferase | CoA + linoleic-carnitine <-> L-carnitine + linoleoyl-CoA | cytosol | 2.3.1.21 | CPT1A or CPT1C or CPT1B | 1735445, 1988962, 2355017, 6361812, 7892212
carnitine O-palmitoyltransferase (gamma-linolenoylcarnitine) | CoA + gamma-linolenoylcarnitine <-> gamma-linolenoyl-CoA + L-carnitine | cytosol | 2.3.1.21 | CPT1A or CPT1C or CPT1B | -
carnitine O-palmitoyltransferase (eicosatrienoylcarnitine) | CoA + eicosatrienoylcarnitine <-> dihomo-gamma-linolenoyl-CoA + L-carnitine | cytosol | 2.3.1.21 | CPT1A or CPT1C or CPT1B | -
palmitoyl-CoA:L-carnitine O-palmitoyltransferase | arachidonyl-carnitine + CoA <-> arachidonoyl-CoA + L-carnitine | cytosol | 2.3.1.21 | CPT1A or CPT1C or CPT1B | 1735445, 1988962, 2355017, 6361812, 7892212
carnitine O-palmitoyltransferase ((7Z,10Z,13Z,16Z)-docosatetraenoyl-CoA) | (7Z,10Z,13Z,16Z)-docosatetraenoyl-CoA + L-carnitine <-> CoA + docosatetraenoylcarnitine | cytosol | 2.3.1.21 | CPT1A or CPT1C or CPT1B | -
carnitine O-palmitoyltransferase ((4Z,7Z,10Z,13Z,16Z)-docosapentaenoyl-CoA) | (4Z,7Z,10Z,13Z,16Z)-docosapentaenoyl-CoA + L-carnitine <-> (4Z,7Z,10Z,13Z,16Z)-docosapentaenoylcarnitine + CoA | cytosol | 2.3.1.21 | CPT1A or CPT1C or CPT1B | -
carnitine O-palmitoyltransferase ((11Z,14Z)-eicosadienoyl-CoA) | (11Z,14Z)-eicosadienoyl-CoA + L-carnitine <-> CoA + eicosadienoylcarnitine | cytosol | 2.3.1.21 | CPT1A or CPT1B | -
carnitine O-palmitoyltransferase ((13Z,16Z)-docosadienoyl-CoA) | (13Z,16Z)-docosadienoyl-CoA + L-carnitine <-> (13Z,16Z)-docosadienoylcarnitine + CoA + H+ | cytosol | 2.3.1.21 | CPT1A or CPT1C or CPT1B | -
carnitine O-palmitoyltransferase (10,13,16-docosatrienoyl-CoA) | 10,13,16-docosatrienoyl-CoA + L-carnitine <-> 10,13,16-docosatrienoylcarnitine + CoA | cytosol | 2.3.1.21 | CPT1A or CPT1C or CPT1B | -
carnitine O-palmitoyltransferase (12,15,18,21-tetracosatetraenoyl-CoA) | 12,15,18,21-tetracosatetraenoyl-CoA + L-carnitine <-> 12,15,18,21-tetracosatetraenoylcarnitine + CoA | cytosol | 2.3.1.21 | CPT1A or CPT1C or CPT1B | -
Octanoyl-CoA:L-carnitine O-octanoyltransferase | CoA + L-octanoylcarnitine <-> L-carnitine + octanoyl-CoA | cytosol | 2.3.1.21 | CPT1A or CPT1C or CPT1B | 1735445, 1988962, 2355017, 6361812, 7892212
4(R),8-dimethyl-nonanoyl-CoA to 4,8-dimethylnonanoylcarnitine conversion | 4(R),8-dimethyl-nonanoyl-CoA + L-carnitine <-> 4,8-dimethylnonanoylcarnitine + CoA | cytosol | - | - | -
2(S),6-dimethyl-heptanoyl-CoA to 2,6-dimethylheptanoyl-carnitine conversion | 2(S),6-dimethyl-heptanoyl-CoA + L-carnitine <-> 2,6-dimethylheptanoyl-carnitine + CoA | cytosol | - | - | -